Glutathione metabolism in Lactobacillus gasseri DSM 14869
Subsystem of Lactobacillus gasseri DSM 14869 (Tjmoutinho/Lactobacillus), a genome-scale metabolic model of Lactobacillus gasseri DSM 14869. It holds 3 reactions and 3 genes.
The model file names no subsystems; reactions are grouped by the subsystem or pathway that their identifiers have in BiGG, VMH, KEGG or MetaCyc, so a group may be only a fragment of its pathway.

- H2O + Cys-Gly ⇌ Glycine + L-Cysteine in the cytosol. L-cysteinylglycine dipeptidase (EC 3.4.11.1, 3.4.11.2, 3.4.11.23), encoded by 1380360_._3_._peg_._897 or 1380360_._3_._peg_._852.
- L-Glutamate + Cys-Gly → H2O + GSH in the cytosol. glutathione gamma-glutamylaminopeptidase (EC 2.3.2.2, 3.4.19.13), no gene assigned.
- 2 GSH + H2S2O3 ⇌ H+ + Sulfite + Oxidized glutathione + H2S in the cytosol. Thiosulfate:thiol sulfurtransferase (EC 2.8.1.3), encoded by 1380360_._3_._peg_._351.